Pathway: 2-Oxocarboxylic acid metabolism - Candidatus Endomicrobiellum trichonymphae Rs-D17
KEGG pathway eti01210
Organism: Candidatus Endomicrobiellum trichonymphae Rs-D17 (Prokaryotes > Bacteria > Elusimicrobiota > Endomicrobiellum)
Genes are placed on KEGG's reference pathway by orthology. The organism may not use every step.
Only part of this genome's gene assignments is listed here.
Class: Pathway map

## Valine/isoleucine biosynthesis, pyruvate => valine / 2-oxobutanoate => isoleucine (module M00019, complete in this genome)
1) Pyruvate => (S)-2-Acetolactate. (S)-2-Acetolactate + CO2 <=> 2 Pyruvate (R00226, EC 2.2.1.6). Catalysed by acetolactate synthase I/II/III large subunit: ilvB (RSTT_647); acetolactate synthase I/III small subunit: ilvH (RSTT_646).
2) (S)-2-Acetolactate <=> 3-Hydroxy-3-methyl-2-oxobutanoic acid (R05071, EC 1.1.1.86). Catalysed by ketol-acid reductoisomerase: ilvC (RSTT_645).
3) 3-Hydroxy-3-methyl-2-oxobutanoic acid => (R)-2,3-Dihydroxy-3-methylbutanoate. (R)-2,3-Dihydroxy-3-methylbutanoate + NADP+ <=> 3-Hydroxy-3-methyl-2-oxobutanoic acid + NADPH + H+ (R04440, EC 1.1.1.86). Catalysed by ketol-acid reductoisomerase: ilvC.
  Alternative to steps 2-3: (S)-2-Acetolactate => (R)-2,3-Dihydroxy-3-methylbutanoate. (R)-2,3-Dihydroxy-3-methylbutanoate + NADP+ <=> (S)-2-Acetolactate + NADPH + H+ (R04439, EC 1.1.1.86). Catalysed by ketol-acid reductoisomerase: ilvC.
4) (R)-2,3-Dihydroxy-3-methylbutanoate => 3-Methyl-2-oxobutanoic acid. (R)-2,3-Dihydroxy-3-methylbutanoate <=> 3-Methyl-2-oxobutanoic acid + H2O (R04441, EC 4.2.1.9). Catalysed by dihydroxy-acid dehydratase: ilvD (RSTT_648).
5) 3-Methyl-2-oxobutanoic acid <=> L-Valine. L-Valine + 2-Oxoglutarate <=> 3-Methyl-2-oxobutanoic acid + L-Glutamate (R01214, EC 2.6.1.42). Catalysed by branched-chain amino acid aminotransferase: ilvE (RSTT_607).
6) New starting compound: 2-Oxobutanoate => (S)-2-Aceto-2-hydroxybutanoate. Pyruvate + 2-Oxobutanoate <=> (S)-2-Aceto-2-hydroxybutanoate + CO2 (R08648, EC 2.2.1.6). Catalysed by acetolactate synthase I/II/III large subunit: ilvB; acetolactate synthase I/III small subunit: ilvH.
7) (S)-2-Aceto-2-hydroxybutanoate <=> (R)-3-Hydroxy-3-methyl-2-oxopentanoate (R05069, EC 1.1.1.86). Catalysed by ketol-acid reductoisomerase: ilvC.
8) (R)-3-Hydroxy-3-methyl-2-oxopentanoate => (R)-2,3-Dihydroxy-3-methylpentanoate. (R)-2,3-Dihydroxy-3-methylpentanoate + NADP+ <=> (R)-3-Hydroxy-3-methyl-2-oxopentanoate + NADPH + H+ (R05068, EC 1.1.1.86). Catalysed by ketol-acid reductoisomerase: ilvC.
9) (R)-2,3-Dihydroxy-3-methylpentanoate => (S)-3-Methyl-2-oxopentanoic acid. (R)-2,3-Dihydroxy-3-methylpentanoate <=> (S)-3-Methyl-2-oxopentanoic acid + H2O (R05070, EC 4.2.1.9). Catalysed by dihydroxy-acid dehydratase: ilvD.
10) (S)-3-Methyl-2-oxopentanoic acid <=> L-Isoleucine. L-Isoleucine + 2-Oxoglutarate <=> (S)-3-Methyl-2-oxopentanoic acid + L-Glutamate (R02199, EC 2.6.1.42). Catalysed by branched-chain amino acid aminotransferase: ilvE.

## Ornithine biosynthesis, glutamate => ornithine (module M00028, complete in this genome)
1) L-Glutamate => N-Acetyl-L-glutamate. Acetyl-CoA + L-Glutamate <=> CoA + N-Acetyl-L-glutamate (R00259, EC 2.3.1.1). Catalysed by amino-acid N-acetyltransferase: RSTT_327; glutamate N-acetyltransferase / amino-acid N-acetyltransferase: argJ (RSTT_633).
2) N-Acetyl-L-glutamate => N-Acetyl-L-glutamate 5-phosphate. ATP + N-Acetyl-L-glutamate <=> ADP + N-Acetyl-L-glutamate 5-phosphate (R02649, EC 2.7.2.8). Catalysed by acetylglutamate kinase: argB (RSTT_530).
3) N-Acetyl-L-glutamate 5-phosphate => N-Acetyl-L-glutamate 5-semialdehyde. N-Acetyl-L-glutamate 5-semialdehyde + Orthophosphate + NADP+ <=> N-Acetyl-L-glutamate 5-phosphate + NADPH + H+ (R03443, EC 1.2.1.38). Catalysed by N-acetyl-gamma-glutamyl-phosphate reductase: argC (RSTT_634).
4) N-Acetyl-L-glutamate 5-semialdehyde => N-Acetylornithine. N-Acetylornithine + 2-Oxoglutarate <=> N-Acetyl-L-glutamate 5-semialdehyde + L-Glutamate (R02283, EC 2.6.1.11). Catalysed by acetylornithine/N-succinyldiaminopimelate aminotransferase: argD (RSTT_529).
5) N-Acetylornithine => L-Ornithine. N-Acetylornithine + L-Glutamate <=> L-Ornithine + N-Acetyl-L-glutamate (R02282, EC 2.3.1.35). Catalysed by glutamate N-acetyltransferase / amino-acid N-acetyltransferase: argJ.

## Leucine biosynthesis, 2-oxoisovalerate => 2-oxoisocaproate (module M00432, complete in this genome)
1) 3-Methyl-2-oxobutanoic acid + Acetyl-CoA => alpha-Isopropylmalate. alpha-Isopropylmalate + CoA <=> Acetyl-CoA + 3-Methyl-2-oxobutanoic acid + H2O (R01213, EC 2.3.3.13). Catalysed by 2-isopropylmalate synthase: leuA (RSTT_403), cimA (RSTT_691).
2) alpha-Isopropylmalate => (2R,3S)-3-Isopropylmalate. alpha-Isopropylmalate <=> 2-Isopropylmaleate + H2O (R03968, EC 4.2.1.33). Catalysed by 3-isopropylmalate/(R)-2-methylmalate dehydratase large subunit: leuC (RSTT_404); 3-isopropylmalate/(R)-2-methylmalate dehydratase small subunit: leuD (RSTT_405). Then: (2R,3S)-3-Isopropylmalate <=> 2-Isopropylmaleate + H2O (R04001, EC 4.2.1.33). Catalysed by 3-isopropylmalate/(R)-2-methylmalate dehydratase large subunit: leuC; 3-isopropylmalate/(R)-2-methylmalate dehydratase small subunit: leuD.
3) (2R,3S)-3-Isopropylmalate => 4-Methyl-2-oxopentanoate. (2R,3S)-3-Isopropylmalate + NAD+ <=> (2S)-2-Isopropyl-3-oxosuccinate + NADH + H+ (R04426, EC 1.1.1.85). Catalysed by 3-isopropylmalate dehydrogenase: leuB (RSTT_406). Then: 4-Methyl-2-oxopentanoate + CO2 <=> (2S)-2-Isopropyl-3-oxosuccinate (R01652). Non-enzymatic.

## Isoleucine biosynthesis, pyruvate => 2-oxobutanoate (module M00535, partly present)
1) Pyruvate => (R)-2-Methylmalate. Reaction R07399.
2) (R)-2-Methylmalate => 2-Methylmaleate. (R)-2-Methylmalate <=> 2-Methylmaleate + H2O (R03896, EC 4.2.1.35). Catalysed by 3-isopropylmalate/(R)-2-methylmalate dehydratase large subunit: leuC; 3-isopropylmalate/(R)-2-methylmalate dehydratase small subunit: leuD.
3) 2-Methylmaleate => D-erythro-3-Methylmalate. 2-Methylmaleate + H2O <=> D-erythro-3-Methylmalate (R03898, EC 4.2.1.35). Catalysed by 3-isopropylmalate/(R)-2-methylmalate dehydratase large subunit: leuC; 3-isopropylmalate/(R)-2-methylmalate dehydratase small subunit: leuD.
4) D-erythro-3-Methylmalate => 2-Oxobutanoate. 2-Oxobutanoate + CO2 + NADH + H+ <=> D-erythro-3-Methylmalate + NAD+ (R00994, EC 1.1.1.85). Catalysed by 3-isopropylmalate dehydrogenase: leuB.

## Further reactions
  L-Aspartate => 4-Phospho-L-aspartate. ATP + L-Aspartate <=> ADP + 4-Phospho-L-aspartate (R00480, EC 2.7.2.4). Catalysed by aspartate kinase: lysC (RSTT_692).
  4-Phospho-L-aspartate => L-Aspartate 4-semialdehyde. L-Aspartate 4-semialdehyde + Orthophosphate + NADP+ <=> 4-Phospho-L-aspartate + NADPH + H+ (R02291, EC 1.2.1.11). Catalysed by aspartate-semialdehyde dehydrogenase: asd (RSTT_407).
  Links 2-Oxoglutarate + L-Phenylalanine and L-Glutamate + Phenylpyruvate. L-Phenylalanine + 2-Oxoglutarate <=> Phenylpyruvate + L-Glutamate (R00694, EC 2.6.1.1). Catalysed by aspartate aminotransferase: aat (RSTT_503).
  Links 2-Oxoglutarate + L-Tyrosine and L-Glutamate + 3-(4-Hydroxyphenyl)pyruvate. L-Tyrosine + 2-Oxoglutarate <=> 3-(4-Hydroxyphenyl)pyruvate + L-Glutamate (R00734, EC 2.6.1.1). Catalysed by aspartate aminotransferase: aat.
  2-Oxoglutarate => Succinyl-CoA. 2 Reduced ferredoxin + Succinyl-CoA + CO2 + 2 H+ <=> 2 Oxidized ferredoxin + 2-Oxoglutarate + CoA (R01197, EC 1.2.7.11, 1.2.7.3). Catalysed by 2-oxoglutarate/2-oxoacid ferredoxin oxidoreductase subunit alpha: korA (RSTT_220); 2-oxoglutarate/2-oxoacid ferredoxin oxidoreductase subunit beta: korB (RSTT_219); 2-oxoglutarate ferredoxin oxidoreductase subunit delta: korD (RSTT_221); 2-oxoglutarate ferredoxin oxidoreductase subunit gamma: korG (RSTT_328).
  2-Oxoglutarate => Succinyl-CoA. 2-Oxoglutarate + CoA + NAD+ <=> Succinyl-CoA + CO2 + NADH + H+ (R08549, EC 1.2.1.105). Catalysed by dihydrolipoyl dehydrogenase: pdhD (RSTT_445).
  2-Oxoadipate => Glutaryl-CoA. 2-Oxoadipate + CoA + NAD+ <=> Glutaryl-CoA + CO2 + NADH + H+ (R01933, EC 1.2.1.-). Catalysed by dihydrolipoyl dehydrogenase: pdhD.
  Pyruvate => Acetyl-CoA. Pyruvate + CoA + NAD+ <=> Acetyl-CoA + CO2 + NADH + H+ (R00209, EC 1.2.1.104). Catalysed by dihydrolipoyl dehydrogenase: pdhD.
  Pyruvate => Acetyl-CoA. 2 Reduced ferredoxin + Acetyl-CoA + CO2 + 2 H+ <=> 2 Oxidized ferredoxin + Pyruvate + CoA (R01196, EC 1.2.7.1, 1.2.7.11). Catalysed by pyruvate ferredoxin oxidoreductase alpha subunit: porA (RSTT_254); pyruvate ferredoxin oxidoreductase beta subunit: porB (RSTT_255); pyruvate ferredoxin oxidoreductase delta subunit: porD (RSTT_253); pyruvate ferredoxin oxidoreductase gamma subunit: porC (RSTT_252); 2-oxoglutarate/2-oxoacid ferredoxin oxidoreductase subunit alpha: korA; 2-oxoglutarate/2-oxoacid ferredoxin oxidoreductase subunit beta: korB.
  3-Methyl-2-oxobutanoic acid => 2-Methylpropanoyl-CoA. 3-Methyl-2-oxobutanoic acid + CoA + NAD+ <=> 2-Methylpropanoyl-CoA + CO2 + NADH + H+ (R01210, EC 1.2.1.25). Catalysed by dihydrolipoyl dehydrogenase: pdhD.
  2-Oxobutanoate => Propanoyl-CoA. 2 Oxidized ferredoxin + 2-Oxobutanoate + CoA <=> 2 Reduced ferredoxin + Propanoyl-CoA + CO2 + 2 H+ (R01199, EC 1.2.7.1). Catalysed by pyruvate ferredoxin oxidoreductase alpha subunit: porA; pyruvate ferredoxin oxidoreductase beta subunit: porB; pyruvate ferredoxin oxidoreductase delta subunit: porD; pyruvate ferredoxin oxidoreductase gamma subunit: porC.
  2-Oxobutanoate <=> (S)-2-Aminobutanoate. (S)-2-Aminobutanoate + 2-Oxoglutarate <=> 2-Oxobutanoate + L-Glutamate (R10991, EC 2.6.1.42). Catalysed by branched-chain amino acid aminotransferase: ilvE.
  (S)-3-Methyl-2-oxopentanoic acid => (S)-2-Methylbutanoyl-CoA. (S)-3-Methyl-2-oxopentanoic acid + CoA + NAD+ <=> (S)-2-Methylbutanoyl-CoA + CO2 + NADH + H+ (R03171, EC 1.2.1.25). Catalysed by dihydrolipoyl dehydrogenase: pdhD.
  Oxaloacetate <=> L-Aspartate. L-Aspartate + 2-Oxoglutarate <=> Oxaloacetate + L-Glutamate (R00355, EC 2.6.1.1). Catalysed by aspartate aminotransferase: aat.
  alpha-Isopropylmalate => (2R,3S)-3-Isopropylmalate. (2R,3S)-3-Isopropylmalate <=> alpha-Isopropylmalate (R10170, EC 4.2.1.33). Catalysed by 3-isopropylmalate/(R)-2-methylmalate dehydratase large subunit: leuC; 3-isopropylmalate/(R)-2-methylmalate dehydratase small subunit: leuD.
  (2R,3S)-3-Isopropylmalate => 4-Methyl-2-oxopentanoate. (2R,3S)-3-Isopropylmalate + NAD+ <=> 4-Methyl-2-oxopentanoate + CO2 + NADH + H+ (R10052, EC 1.1.1.85). Catalysed by 3-isopropylmalate dehydrogenase: leuB.
  4-Methyl-2-oxopentanoate <=> L-Leucine. L-Leucine + 2-Oxoglutarate <=> 4-Methyl-2-oxopentanoate + L-Glutamate (R01090, EC 2.6.1.42). Catalysed by branched-chain amino acid aminotransferase: ilvE.
  4-Methyl-2-oxopentanoate => 3-Methylbutanoyl-CoA. 4-Methyl-2-oxopentanoate + CoA + NAD+ <=> 3-Methylbutanoyl-CoA + CO2 + NADH + H+ (R01651, EC 1.2.1.25). Catalysed by dihydrolipoyl dehydrogenase: pdhD.
  2-(2'-Methylthio)ethylmalic acid <=> 3-(2'-Methylthio)ethylmalic acid (R08620, EC 4.2.1.170). Catalysed by 3-isopropylmalate/(R)-2-methylmalate dehydratase large subunit: leuC.
  Links 2-Oxo-5-methylthiopentanoic acid and Homomethionine. 2-Oxo-5-methylthiopentanoic acid + L-Amino acid <=> Homomethionine + 2-Oxo acid (R08622, EC 2.6.1.-). Catalysed by branched-chain amino acid aminotransferase: ilvE.
  2-(3'-Methylthio)propylmalic acid <=> 3-(3'-Methylthio)propylmalic acid (R08624, EC 4.2.1.170). Catalysed by 3-isopropylmalate/(R)-2-methylmalate dehydratase large subunit: leuC.
  Links 2-Oxo-6-methylthiohexanoic acid and Dihomomethionine. 2-Oxo-6-methylthiohexanoic acid + L-Amino acid <=> Dihomomethionine + 2-Oxo acid (R08626, EC 2.6.1.-). Catalysed by branched-chain amino acid aminotransferase: ilvE.
  2-(4'-Methylthio)butylmalic acid <=> 3-(4'-Methylthio)butylmalic acid (R08628, EC 4.2.1.170). Catalysed by 3-isopropylmalate/(R)-2-methylmalate dehydratase large subunit: leuC.
  2-(5'-Methylthio)pentylmalic acid <=> 3-(5'-Methylthio)pentylmalic acid (R08634, EC 4.2.1.170). Catalysed by 3-isopropylmalate/(R)-2-methylmalate dehydratase large subunit: leuC.
  2-(6'-Methylthio)hexylmalic acid <=> 3-(6'-Methylthio)hexylmalic acid (R08641, EC 4.2.1.170). Catalysed by 3-isopropylmalate/(R)-2-methylmalate dehydratase large subunit: leuC.
  2-(7'-Methylthio)heptylmalic acid <=> 3-(7'-Methylthio)heptylmalic acid (R08645, EC 4.2.1.170). Catalysed by 3-isopropylmalate/(R)-2-methylmalate dehydratase large subunit: leuC.

## Modules complete in this genome
  Valine/isoleucine biosynthesis, pyruvate => valine / 2-oxobutanoate => isoleucine (M00019)
  Ornithine biosynthesis, glutamate => ornithine (M00028)
  Leucine biosynthesis, 2-oxoisovalerate => 2-oxoisocaproate (M00432)
  Pyruvate oxidation, pyruvate => acetyl-CoA (M00307)
